One subsystem of Path2Models BMID000000142600, a genome-scale metabolic model of Bradyrhizobium oligotrophicum S58: 5 reactions and 9 genes.
The model assigns no subsystems; reactions are grouped by the KEGG pathway of their KEGG reaction, so a group may be only a fragment of its pathway. Arrows are two-way because the pipeline did not curate directions.

1. ATP:D-glucose 6-phosphotransferase, EC 2.7.1.1, 2.7.1.2
   H(+) + beta-D-glucose 6-phosphate(2-) + ADP ⇌ ATP + D-glucopyranose  (intracellular)
   Genes: glk

2. 1D-myo-Inositol 3-phosphate phosphohydrolase, EC 3.1.3.25
   H2O + 1D-myo-inositol 3-phosphate(2-) ⇌ myo-inositol + phosphate  (intracellular)
   Genes: S58_RS06035 or S58_RS10365 or S58_RS30785 or hisN

3. dTDP-4-dehydro-6-deoxy-D-glucose 3,5-epimerase, EC 5.1.3.13
   dTDP-4-dehydro-6-deoxy-L-mannose(2-) ⇌ dTDP-4-dehydro-6-deoxy-alpha-D-glucose  (intracellular)
   Genes: S58_RS13975

4. dTDPglucose 4,6-hydro-lyase, EC 4.2.1.46
   H2O + dTDP-4-dehydro-6-deoxy-alpha-D-glucose ⇌ dTDP-alpha-D-glucose  (intracellular)
   Genes: S58_RS12345

5. alpha-D-Glucose 1-phosphate 1,6-phosphomutase, EC 5.4.2.2, 5.4.2.5
   beta-D-glucose 6-phosphate(2-) ⇌ alpha-D-glucose 1-phosphate(2-)  (intracellular)
   Genes: pgm or S58_RS33635

Subsystem: Streptomycin biosynthesis